Cardiolipin Biosynthesis CL(14:1(11Z)/16:1(11Z)/20:1(11Z)/22:0) (PW010139)

Organism: Saccharomyces cerevisiae S288C
Source: YMDB

Proteins
Probable 1-acyl-sn-glycerol-3-phosphate acyltransferase (SLC1, YDL052C, P33333); Glycerol-3-phosphate O-acyltransferase 1 (GPT1, YBL011W, P32784); Glycerol-3-phosphate O-acyltransferase 2 (GPT2, YKR067W, P36148); Lysophospholipid acyltransferase (ALE1, YOR175C, Q08548); CDP-diacylglycerol--glycerol-3-phosphate 3-phosphatidyltransferase (PGS1, YCL004W, P25578); Phosphatidate cytidylyltransferase (CDS1, YBR029C, P38221); Cardiolipin synthase (CRD1, YDL142C, Q07560); Lipase 5 (TGL5, YOR081C, Q12043); Lipase 4 (TGL4, YKR089C, P36165); Phosphatidylglycerophosphatase GEP4, mitochondrial (GEP4, YHR100C, P38812); Taz1p (N1NWI7); Cld1p (N1P9W4); Mitochondrial distribution and morphology protein 35 (MDM35, YKL053C-A, O60200); Mitochondrial distribution and morphology protein 10 (MDM10, YAL010C, P18409); Maintenance of mitochondrial morphology protein 1 (MMM1, YLL006W, P41800); Mitochondrial distribution and morphology protein 34 (MDM34, YGL219C, P53083); Phosphatidate cytidylyltransferase, mitochondrial (TAM41, YGR046W, P53230); Protein UPS1, mitochondrial (UPS1, YLR193C, Q05776); Lysophosphatidic acid:oleoyl-CoA acyltransferase 1 (LOA1, YPR139C, Q06508); Mitochondrial distribution and morphology protein 12 (MDM12, YOL009C, Q92328)

Metabolites
Coenzyme A; Glycerol 3-phosphate; Pyrophosphate; LPA(16:0/0:0); Cytidine triphosphate; Palmityl-CoA; Dihydroxyacetone phosphate; Cytidine monophosphate; NADPH; NADP; hexadec-2-enoyl-CoA; palmitoyl-CoA; hydron; water; phosphate; PA(16:0/16:1(9Z)); CL(14:1(11Z)/16:1(11Z)/20:1(11Z)/22:0); 1-MLCL(0:0/16:0/16:0/16:0); 2-MLCL(16:0/16:0/16:0/0:0); CDP-DG(14:1(11Z)/16:1(11Z)); CDP-DG(20:1(11Z)/22:0); PA(14:1(11Z)/16:1(11Z)); PGP(14:1(11Z)/16:1(11Z)); PG(14:1(11Z)/16:1(11Z)); Glycerone phosphate

Reactions of these enzymes among the pathway's metabolites
1. PA(14:1(11Z)/16:1(11Z)) + Hydrogen Ion + Cytidine triphosphate => Pyrophosphate + CDP-DG(14:1(11Z)/16:1(11Z)); enzyme: Phosphatidate cytidylyltransferase (CDS1), Phosphatidate cytidylyltransferase, mitochondrial (TAM41)
2. CDP-DG(14:1(11Z)/16:1(11Z)) + Glycerol 3-phosphate => PGP(14:1(11Z)/16:1(11Z)) + Hydrogen Ion + Cytidine monophosphate; enzyme: CDP-diacylglycerol--glycerol-3-phosphate 3-phosphatidyltransferase (PGS1)
3. PGP(14:1(11Z)/16:1(11Z)) + Water => Phosphate + PG(14:1(11Z)/16:1(11Z)); enzyme: Phosphatidylglycerophosphatase GEP4, mitochondrial (GEP4)
4. PG(14:1(11Z)/16:1(11Z)) + CDP-DG(20:1(11Z)/22:0) => Cytidine monophosphate + Hydrogen Ion + CL(14:1(11Z)/16:1(11Z)/20:1(11Z)/22:0); enzyme: Cardiolipin synthase (CRD1)
5. CL(14:1(11Z)/16:1(11Z)/20:1(11Z)/22:0) => 1-MLCL(0:0/16:0/16:0/16:0); enzyme: Cld1p (N1P9W4)
6. 2-MLCL(16:0/16:0/16:0/0:0) => CL(14:1(11Z)/16:1(11Z)/20:1(11Z)/22:0); enzyme: Taz1p (N1NWI7)